Pathway: O-Antigen nucleotide sugar biosynthesis - Paenibacillus polymyxa SQR-21
KEGG pathway ppq00541
Organism: Paenibacillus polymyxa SQR-21 (Prokaryotes > Bacteria > Bacilli > Paenibacillus)
Projected from a reference pathway through KEGG orthologs, so not all of it need apply to this organism.
Class: Metabolism > Glycan biosynthesis and metabolism

dTDP-L-Rha biosynthesis, Glc-1P => dTDP-L-Rha (module M00793, complete in this genome):
(1) D-Glucose 1-phosphate => dTDP-glucose. dTTP + D-Glucose 1-phosphate <=> Diphosphate + dTDP-glucose (R02328, EC 2.7.7.24). Catalysed by glucose-1-phosphate thymidylyltransferase: rfbA (PPSQR21_040770), PPSQR21_045860.
(2) dTDP-glucose => dTDP-4-oxo-6-deoxy-D-glucose. dTDP-glucose <=> dTDP-4-oxo-6-deoxy-D-glucose + H2O (R06513, EC 4.2.1.46). Catalysed by dTDP-glucose 4,6-dehydratase: rfbB (PPSQR21_045820).
(3) dTDP-4-oxo-6-deoxy-D-glucose <=> dTDP-4-dehydro-beta-L-rhamnose (R06514, EC 5.1.3.13). Catalysed by dTDP-4-dehydrorhamnose 3,5-epimerase: rfbC (PPSQR21_045830), PPSQR21_046500.
(4) dTDP-4-dehydro-beta-L-rhamnose => dTDP-L-rhamnose. dTDP-L-rhamnose + NADP+ <=> dTDP-4-dehydro-beta-L-rhamnose + NADPH + H+ (R02777, EC 1.1.1.133). Catalysed by dTDP-4-dehydrorhamnose reductase: rfbD (PPSQR21_040660), PPSQR21_045810.

GDP-L-Fuc biosynthesis, GDP-Man => GDP-L-Fuc (module M01016, complete in this genome):
(1) GDP-mannose => GDP-4-dehydro-6-deoxy-D-mannose. GDP-mannose <=> GDP-4-dehydro-6-deoxy-D-mannose + H2O (R00888, EC 4.2.1.47). Catalysed by GDPmannose 4,6-dehydratase: gmd (PPSQR21_012050).
(2) GDP-4-dehydro-6-deoxy-D-mannose => GDP-L-fucose. GDP-L-fucose + NADP+ <=> GDP-4-dehydro-6-deoxy-D-mannose + NADPH + H+ (R05692, EC 1.1.1.271). Catalysed by GDP-L-fucose synthase: PPSQR21_012040.

CDP-Abe biosynthesis, Glc-1P => CDP-Abe (module M01030, partly present):
(1) D-Glucose 1-phosphate <=> CDP-glucose. CTP + D-Glucose 1-phosphate <=> Diphosphate + CDP-glucose (R00956, EC 2.7.7.33). Catalysed by glucose-1-phosphate cytidylyltransferase: gCD1 (PPSQR21_046530).
(2) CDP-glucose => CDP-4-dehydro-6-deoxy-D-glucose. CDP-glucose <=> CDP-4-dehydro-6-deoxy-D-glucose + H2O (R02426, EC 4.2.1.45). Catalysed by CDP-glucose 4,6-dehydratase: PPSQR21_046480.
(3) CDP-4-dehydro-6-deoxy-D-glucose => CDP-4-dehydro-3,6-dideoxy-D-glucose. CDP-4-dehydro-3,6-dideoxy-D-glucose + NAD+ + H2O <=> CDP-4-dehydro-6-deoxy-D-glucose + NADH + H+ (R03391, EC 1.17.1.1). Catalysed by CDP-4-dehydro-6-deoxyglucose reductase, E1: wecE (PPSQR21_046570). Alternatively: CDP-4-dehydro-3,6-dideoxy-D-glucose + NADP+ + H2O <=> CDP-4-dehydro-6-deoxy-D-glucose + NADPH + H+ (R03392, EC 1.17.1.1). Catalysed by CDP-4-dehydro-6-deoxyglucose reductase, E1: wecE.
(4) CDP-4-dehydro-3,6-dideoxy-D-glucose => CDP-abequose. Reaction R08711. No gene is listed for this step.

Further reactions:
  UDP-glucose => UDP-glucuronate. UDP-glucose + H2O + 2 NAD+ <=> UDP-glucuronate + 2 NADH + 2 H+ (R00286, EC 1.1.1.22). Catalysed by UDPglucose 6-dehydrogenase: ugd (PPSQR21_011950), PPSQR21_012110.
  UDP-N-acetyl-alpha-D-glucosamine => UDP-N-acetyl-2-amino-2-deoxy-D-glucuronate. UDP-N-acetyl-alpha-D-glucosamine + 2 NAD+ + H2O <=> UDP-N-acetyl-2-amino-2-deoxy-D-glucuronate + 2 NADH + 2 H+ (R00421, EC 1.1.1.136). Catalysed by UDP-N-acetyl-D-glucosamine dehydrogenase: wecC (PPSQR21_039990).
  UDP-N-acetyl-alpha-D-glucosamine <=> UDP-N-acetyl-D-mannosamine (R00420, EC 5.1.3.14). Catalysed by UDP-N-acetylglucosamine 2-epimerase (non-hydrolysing): wecB (PPSQR21_040680), PPSQR21_047120.
  D-Mannose 1-phosphate <=> GDP-mannose. GTP + D-Mannose 1-phosphate <=> Diphosphate + GDP-mannose (R00885, EC 2.7.7.13). Catalysed by mannose-1-phosphate guanylyltransferase: manC (PPSQR21_011960), PPSQR21_022870, PPSQR21_039620.
  D-Glucose 1-phosphate <=> UDP-glucose. UTP + D-Glucose 1-phosphate <=> Diphosphate + UDP-glucose (R00289, EC 2.7.7.9). Catalysed by UTP--glucose-1-phosphate uridylyltransferase: galU (PPSQR21_003270), PPSQR21_011840, PPSQR21_045970.
  N-Acetyl-alpha-D-glucosamine 1-phosphate => UDP-N-acetyl-alpha-D-glucosamine. UTP + N-Acetyl-alpha-D-glucosamine 1-phosphate <=> Diphosphate + UDP-N-acetyl-alpha-D-glucosamine (R00416, EC 2.7.7.23). Catalysed by bifunctional UDP-N-acetylglucosamine pyrophosphorylase / glucosamine-1-phosphate N-acetyltransferase: glmU (PPSQR21_000370).

Modules complete in this genome:
  dTDP-L-Rha biosynthesis, Glc-1P => dTDP-L-Rha (M00793)
  GDP-L-Fuc biosynthesis, GDP-Man => GDP-L-Fuc (M01016)
